Valine, leucine and isoleucine degradation in an organism or community that the file does not name
Subsystem of SRR9274611.asm1 (Gibbons-Lab/2021_microbiome_course_data), a genome-scale metabolic model of an organism or community that the file does not name. It holds 8 reactions and 8 genes.
The model file names no subsystems; reactions are grouped by the subsystem or pathway that their identifiers have in BiGG, VMH, KEGG or MetaCyc, so a group may be only a fragment of its pathway.

1. 2 Methylprop 2 enoyl CoA  2 Methylbut 2 enoyl CoA (ECOAH9ir), EC 4.2.1.17
   Trans-2-Methylbut-2-enoyl-CoA + H2O → (S)-3-Hydroxy-2-methylbutyryl-CoA  (cytosol)
   Genes: k141_25_59

2. 3 hydroxyacyl CoA dehydrogenase  2 Methylacetoacetyl CoA (HACD9), EC 1.1.1.178, 1.1.1.35
   (S)-3-Hydroxy-2-methylbutyryl-CoA + NAD+ ⇌ 2-Methyl-3-acetoacetyl-CoA + H+ + NADH  (cytosol)
   Genes: k141_133_25

3. 2-Methylacetyl-CoA thiolase (MACCOAT), EC 2.3.1.16, 2.3.1.9
   2-Methyl-3-acetoacetyl-CoA + CoA → Acetyl-CoA + Propanoyl-CoA  (cytosol)

4. Methylcrotonoyl-CoA carboxylase (MCCC), EC 6.4.1.4
   3-Methylbut-2-enoyl-CoA + ATP + Bicarbonate → 3-Methylglutaconyl-CoA + ADP + H+ + Phosphate  (cytosol)
   Genes: k141_148_29 or (k141_148_27 and k141_148_29)

5. Methylglutaconyl-CoA hydratase (MGCH), EC 4.2.1.18
   3-Methylglutaconyl-CoA + H2O ⇌ Hydroxymethylglutaryl CoA  (cytosol)

6. 2-oxoisovalerate dehydrogenase (acylating; 4-methyl-2-oxopentaoate) (OIVD1r), EC 1.2.1.25
   4-Methyl-2-oxopentanoate + CoA + NAD+ ⇌ CO2 + Isovaleryl-CoA + NADH  (cytosol)
   Genes: (k141_114_63 and k141_114_64) or (k141_114_64 and k141_58_50) or (k141_114_64 and k141_66_39) or (k141_114_63 and k141_114_64 and k141_58_50) or (k141_114_63 and k141_114_64 and k141_66_39)

7. 2-oxoisovalerate dehydrogenase (acylating; 3-methyl-2-oxobutanoate) (OIVD2), EC 1.2.1.25
   3-Methyl-2-oxobutanoate + CoA + NAD+ → CO2 + Isobutyryl-CoA + NADH  (cytosol)
   Genes: (k141_114_63 and k141_114_64) or (k141_114_64 and k141_58_50) or (k141_114_64 and k141_66_39) or (k141_114_63 and k141_114_64 and k141_58_50) or (k141_114_63 and k141_114_64 and k141_66_39)

8. 2-oxoisovalerate dehydrogenase (acylating; 3-methyl-2-oxopentanoate) (OIVD3), EC 1.2.1.25
   (S)-3-Methyl-2-oxopentanoate + CoA + NAD+ → 2-Methylbutanoyl-CoA + CO2 + NADH  (cytosol)
   Genes: (k141_114_63 and k141_114_64) or (k141_114_64 and k141_58_50) or (k141_114_64 and k141_66_39) or (k141_114_63 and k141_114_64 and k141_58_50) or (k141_114_63 and k141_114_64 and k141_66_39)